Reactions with no subsystem in Escherichia coli NE1487
Subsystem of AGORA2 Escherichia coli NE1487, a genome-scale metabolic model of Escherichia coli NE1487, version 2.01. It holds 39 reactions and 21 genes.

- ADP [cytosol] + 4 H+ [periplasm] + phosphate [cytosol] -> ATP [cytosol] + H2O [cytosol] + 3 H+ [cytosol]. ATP synthase (four protons for one ATP), periplasmatic, no gene assigned.
- 2 H+ [cytosol] + 0.5 O2 [cytosol] + Ubiquinol-8 [cytosol] -> H2O [cytosol] + 2 H+ [periplasm] + Ubiquinone-8 [cytosol]. cytochrome oxidase bd (ubiquinol-8: 2 protons), periplasmatic, no gene assigned.
- Formate [cytosol] + 3 H+ [cytosol] + Ubiquinone-8 [cytosol] -> CO2 [cytosol] + 2 H+ [periplasm] + Ubiquinol-8 [cytosol]. formate dehydrogenase (quinone-8: 2 protons), periplasmatic, no gene assigned.
- Reduced FMN + Isethionic acid + O2 -> FMN + glycolaldehyde + H2O + H+ + Sulfite in the cytosol. FMNH2-dependent monooxygenase (EC 1.14.14.5), encoded by BF01_RS18855 or WP_000055981.1.
- Reduced FMN + methanesulfonate + O2 -> formaldehyde + FMN + H2O + H+ + Sulfite in the cytosol. FMNH2-dependent monooxygenase (methanesulfonate) (EC 1.14.14.34, 1.14.14.5, 1.14.14.), encoded by BF01_RS18855 or WP_000055981.1.
- ethanesulfonate + Reduced FMN + O2 -> Acetaldehyde + FMN + H2O + H+ + Sulfite in the cytosol. FMNH2-dependent monooxygenase (ethanesulfonate), encoded by WP_000055981.1 or BF01_RS18855.
- butanesulfonate + Reduced FMN + O2 -> Butanal + FMN + H2O + H+ + Sulfite in the cytosol. FMNH2-dependent monooxygenase (butanesulfonate) (EC 1.14.14.5), encoded by BF01_RS18855 or WP_000055981.1.
- Reduced FMN + hexanesulfonate + O2 -> FMN + H2O + H+ + hexanal + Sulfite in the cytosol. FMN-dependent monooxygenase (hexanesulfonate), encoded by WP_000055981.1 or BF01_RS18855.
- Reduced FMN + O2 + sulfoacetate -> FMN + glyoxylate + H2O + H+ + Sulfite in the cytosol. FMNH2-dependent monooxygenase (sulfoacetate), encoded by BF01_RS18855 or WP_000055981.1.
- 2 Fe2+ + H+ + NAD+ <-> 2 Fe3+ + NADH in the cytosol. Fe2 NAD oxidoreductase, encoded by BF01_RS19745.
- 0.0030965 10-Formyltetrahydrofolate + 0.0030965 2-Demethylmenaquinone 8 + 0.0030965 5-Methyltetrahydrofolate + 0.0030965 acyl carrier protein + 0.025011 Peptidoglycan polymer (n subunits) + 0.0030965 Adenosylcobalamin + 0.42793 L-alanine + 0.0030965 S-Adenosyl-L-methionine + 0.2467 L-arginine + 0.20083 L-asparagine + 0.20083 L-aspartate + 40.1102 ATP + 0.0030965 calcium(2+) + 0.0030965 Chloride + 0.010648 cardiolipin (tetraoctadecanoyl, n-C18:0) + 0.010648 cardiolipin (14-methyl-hexadecanoyl, anteiso-C17) + 0.010648 cardiolipin (15-methyl-hexadecanoyl, iso-C17) + 0.0030965 CoA + 0.0030965 Co2+ + 0.025011 core oligosaccharide lipid A + 0.084104 CTP + 0.0030965 Cu2+ + 0.076147 L-cysteine + 0.015925 dATP + 0.016117 dCTP + 0.016117 dGTP + DNA replication + 0.02504 dTDP-L-rhamnose + 0.015925 dTTP + 0.0030965 FAD + 0.0030965 Fe2+ + 0.0030965 Fe3+ + 0.21909 L-glutamine + 0.21909 L-glutamate + 0.50987 Glycine + 0.0030965 Reduced glutathione + 0.13541 GTP + 35.5403 H2O + 0.079264 L-histidine + 0.2418 L-isoleucine + 0.0030965 potassium + 0.02504 KDO(2)-lipid IV(A) with laurate + 0.37539 L-leucine + 0.28544 L-lysine + 0.1278 L-methionine + 0.0030965 magnesium + 0.0030965 Mn2+ + 0.0030965 Menaquinone 8 + 0.0030965 NAD+ + 0.0030965 NADP+ + 0.010648 phosphatidylethanolamine (dioctadecanoyl, n-C18:0) + 0.010648 Phosphatidylethanolamine (14-methyl-hexadecanoyl, anteiso-C17) + 0.010648 Phosphatidylethanolamine (15-methyl-hexadecanoyl, iso-C17) + 0.010648 Phosphatidylglycerol (dioctadecanoyl, n-C18:0) + 0.010648 Phosphatidylglycerol (14-methyl-hexadecanoyl, anteiso-C17) + 0.010648 Phosphatidylglycerol (15-methyl-hexadecanoyl, iso-C17) + 0.15452 L-phenylalanine + 0.0030965 Protoheme + 0.18435 L-proline + Protein biosynthesis + 0.0030965 Putrescine + 0.0030965 Pyridoxal 5-phosphate + 0.0030965 Ubiquinone-8 + 0.0030965 Riboflavin + RNA transcription + 0.17946 L-serine + 0.0030965 Siroheme + 0.0030965 sulfate + 0.0030965 Spermidine + 0.0030965 5,6,7,8-Tetrahydrofolate + 0.0030965 Thiamine diphosphate + 0.21107 L-threonine + 0.047202 L-tryptophan + 0.12068 L-tyrosine + 0.025011 Undecaprenyl diphosphate + 0.090832 UTP + 0.35223 L-valine + 0.0030965 Zinc -> 0.025011 Peptidoglycan polymer (n-1 subunits) + 40 ADP + 0.0030965 apoprotein + Produced biomass + 0.0030965 Cobinamide + 0.0030965 5,6-Dimethylbenzimidazole + 40 H+ + 39.9969 phosphate + 0.4846 Diphosphate in the cytosol. bio1, no gene assigned.
- H+ + NADH + Riboflavin -> NAD+ + Reduced riboflavin in the cytosol. flavin reductase (NAD) (EC 1.5.1.36, 1.5.1.41), encoded by BF01_RS21285.
- Reduced ferredoxin + NADP+ -> Oxidized ferredoxin + H+ + NADPH in the cytosol. frdo (EC 1.18.1.2), encoded by WP_001287049.1 or WP_000796310.1 or BF01_RS01515.
- Reduced ferredoxin -> Oxidized ferredoxin + Hydrogen in the cytosol. hydrogen:ferredoxin oxidoreductase (EC 1.12.7.2), no gene assigned.
- Hydrogen [cytosol] + 2 H+ [cytosol] + Ubiquinone-8 [cytosol] -> 2 H+ [periplasm] + Ubiquinol-8 [cytosol]. hydrogenase (ubiquinone-8: 2 protons), periplasmatic, no gene assigned.
- Hydrogen [cytosol] + 2 H+ [cytosol] + Menaquinone 8 [cytosol] -> 2 H+ [periplasm] + Menaquinol 8 [cytosol]. Hydrogenase (menaquinone8: 2 protons), periplasmatic, no gene assigned.
- 4 H+ [cytosol] + Menaquinol 8 [cytosol] + 0.5 O2 [cytosol] -> H2O [cytosol] + 4 H+ [periplasm] + Menaquinone 8 [cytosol]. Cytochrome oxidase, proton pump (Menaquinol), periplasmatic, no gene assigned.
- H+ + Menaquinone 8 + NADH -> Menaquinol 8 + NAD+ in the cytosol. NADH dehydrogenase (menaquinone-8 & 0 protons) (EC 1.6.5.3), encoded by BF01_RS17120 or WP_001301763.1.
- 2 H+ [cytosol] + Menaquinol 8 [cytosol] + 0.5 O2 [cytosol] -> H2O [cytosol] + 2 H+ [periplasm] + Menaquinone 8 [cytosol]. cytochrome oxidase bd (menaquinol-8: 2 protons), periplasmatic, no gene assigned.
- Dimethyl sulfoxide + Menaquinol 8 -> Dimethyl sulfide + H2O + Menaquinone 8 in the cytosol. Dimethyl sulfoxide reductase (Menaquinol 8) (EC 1.8.5.3), encoded by (BF01_RS08470 or BF01_RS19125) and (BF01_RS19120 or BF01_RS08465) and (BF01_RS19115 or BF01_RS08460).
- Dimethyl sulfoxide [periplasm] + Menaquinol 8 [cytosol] -> Dimethyl sulfide [periplasm] + H2O [periplasm] + Menaquinone 8 [cytosol]. Dimethyl sulfoxide reductase (Menaquinol), periplasmatic, no gene assigned.
- 2 H+ [periplasm] + 3 Menaquinol 8 [cytosol] + Nitrite [periplasm] -> 2 H2O [periplasm] + 3 Menaquinone 8 [cytosol] + Ammonium [periplasm]. Ammonia-forming cytochrome c nitrite reductase, periplasmic (Menaquinol), periplasmatic, no gene assigned.
- 2 H+ [cytosol] + Menaquinol 8 [cytosol] + Nitrate [cytosol] -> H2O [cytosol] + 2 H+ [periplasm] + Menaquinone 8 [cytosol] + Nitrite [cytosol]. Nitrate reductase (Menaquinol-8), periplasmatic, no gene assigned.
- 6 Ferricytochrome c + 2 H2O + Ammonium <-> 6 Ferrocytochrome C + 8 H+ + Nitrite in the cytosol. Cytochrome c nitrite reductase (EC 1.7.2.2), encoded by BF01_RS00695.
- Menaquinol 8 [cytosol] + Nitrate [periplasm] -> H2O [periplasm] + Menaquinone 8 [cytosol] + Nitrite [periplasm]. Respiratory nitrate reductase, periplasmic (Menaquinol), periplasmatic, no gene assigned.
- 2 H+ [periplasm] + Nitrite [periplasm] + 3 Ubiquinol-8 [cytosol] -> 2 H2O [periplasm] + Ammonium [periplasm] + 3 Ubiquinone-8 [cytosol]. Ammonia-forming cytochrome c nitrite reductase, periplasmic (Ubiquinol), periplasmatic, no gene assigned.
- H+ + Menaquinol 8 + Trimethylamine N-oxide -> H2O + Menaquinone 8 + trimethylamine in the cytosol. Trimethylamine N-oxide reductase (menaquinol 8) (EC 1.6.6.9), encoded by (BF01_RS08465 or BF01_RS19120) and (BF01_RS19125 or BF01_RS08470) and (BF01_RS08460 or BF01_RS19115).
- H+ [periplasm] + Menaquinol 8 [cytosol] + Trimethylamine N-oxide [periplasm] -> H2O [periplasm] + Menaquinone 8 [cytosol] + trimethylamine [periplasm]. Trimethylamine N-oxide reductase menaquinol 8 (extracellular) irreversible, periplasmatic, no gene assigned.
- 2-Demethylmenaquinol 8 [cytosol] + H+ [periplasm] + Trimethylamine N-oxide [periplasm] <-> 2-Demethylmenaquinone 8 [cytosol] + H2O [periplasm] + trimethylamine [periplasm]. Trimethylamine N-oxide reductase demethylmenaquinol 8 (extracellular), periplasmatic, no gene assigned.
- 2-Demethylmenaquinone 8 + Hydrogen -> 2-Demethylmenaquinol 8 in the cytosol. Hydrogenase (Demethylmenaquinone-8: 2 protons) (EC 1.12.99.6), encoded by (BF01_RS18310 or BF01_RS06185) and (BF01_RS06200 or BF01_RS18305).
- 2-Demethylmenaquinol 8 + Dimethyl sulfoxide -> 2-Demethylmenaquinone 8 + Dimethyl sulfide + H2O in the cytosol. Dimethyl sulfoxide reductase (Demethylmenaquinol 8) (EC 1.8.5.3), encoded by (BF01_RS08470 or BF01_RS19125) and (BF01_RS08465 or BF01_RS19120) and (BF01_RS19115 or BF01_RS08460).
- 2-Demethylmenaquinone 8 + H+ + NADH -> 2-Demethylmenaquinol 8 + NAD+ in the cytosol. NADH dehydrogenase (demethylmenaquinone-8 & 0 protons) (EC 1.6.5.3), encoded by BF01_RS17120 or WP_001301763.1.
- 2-Demethylmenaquinol 8 [cytosol] + Dimethyl sulfoxide [periplasm] -> 2-Demethylmenaquinone 8 [cytosol] + Dimethyl sulfide [periplasm] + H2O [periplasm]. Dimethyl sulfoxide reductase (2-demethylmenaquinone), periplasmatic, no gene assigned.
- 2-Demethylmenaquinol 8 + H+ + Trimethylamine N-oxide -> 2-Demethylmenaquinone 8 + H2O + trimethylamine in the cytosol. Trimethylamine N-oxide reductase (demethylmenaquinol 8) (EC 1.6.6.9), encoded by (BF01_RS08470 or BF01_RS19125) and (BF01_RS19120 or BF01_RS08465) and (BF01_RS19115 or BF01_RS08460).
- H+ + NADH + Ubiquinone-8 -> NAD+ + Ubiquinol-8 in the cytosol. NADH dehydrogenase (ubiquinone-8 ) (EC 1.6.5.3), encoded by WP_001301763.1 or BF01_RS17120.
- 4.5 H+ [cytosol] + NADH [cytosol] + Ubiquinone-8 [cytosol] -> 3.5 H+ [periplasm] + NAD+ [cytosol] + Ubiquinol-8 [cytosol]. NADH dehydrogenase (ubiquinone-8 & 3.5 protons), periplasmatic, no gene assigned.
- 2 H+ [cytosol] + Nitrate [cytosol] + Ubiquinol-8 [cytosol] -> H2O [cytosol] + 2 H+ [periplasm] + Nitrite [cytosol] + Ubiquinone-8 [cytosol]. Nitrate reductase (Ubiquinol-8), periplasmatic, no gene assigned.
- Nitrate [periplasm] + Ubiquinol-8 [cytosol] -> H2O [periplasm] + Nitrite [periplasm] + Ubiquinone-8 [cytosol]. Respiratory nitrate reductase, periplasmic (Ubiquinol), periplasmatic, no gene assigned.
- Glycerol 3-phosphate + Chinone <-> Dihydroxyacetone phosphate + Hydroquinone in the cytosol. sn-glycerol 3-phosphate:quinone oxidoreductase, encoded by WP_000448121.1.